Ubiquinone synthesis in Homo sapiens
Subsystem of ecModel_batch (SysBioChalmers/EnzymeConstrained_humanModels), a genome-scale metabolic model of Homo sapiens. It holds 9 reactions and 3 genes.

reaction | equation | compartment | EC | gene rule | PMID
3- (4-Hydroxyphenyl-)Lactate Formation | 4-hydroxyphenylpyruvate + H+ + NADH => NAD+ + 4-hydroxyphenyllactate | mitochondria | 1.1.1.222, 1.1.1.237 | - | -
4-Hydroxycinnamate Formation | 4-hydroxyphenyllactate => H2O + 4-coumarate | mitochondria | 4.2.1.- | - | -
P-Coumaroyl Coenzyme A Formation | ATP + CoA + 4-coumarate => AMP + PPi + 4-coumaroyl-CoA | mitochondria | 6.2.1.12 | - | -
4-Hydroxybenzoyl Coenzyme A Formation | CoA + H2O + NAD+ + 4-coumaroyl-CoA => acetyl-CoA + H+ + NADH + 4-hydroxybenzoyl-CoA | mitochondria | - | - | -
4-Hydroxybenzoate Formation | H2O + 4-hydroxybenzoyl-CoA => 4-hydroxybenzoate + CoA + H+ | mitochondria | 3.1.2.23 | - | -
Ubiquinone Biosynthesis Monooxgenase Coq6 (No1) | 2-methoxy-6-(all-trans-decaprenyl)phenol [mitochondria] + O2 [mitochondria] + 1.7147e-05 prot_Q9Y2Z9 [extracellular] => H2O [mitochondria] + 2-Decaprenyl-6-Methoxy-1,4-Benzoquinone [mitochondria] | several | - | COQ6 | -
Ubiquinone Biosynthesis Methyltransferase Coq5 | SAM + 2-Decaprenyl-6-Methoxy-1,4-Benzoquinone => H+ + SAH + 2-Decaprenyl-6-Methoxy-3-Methyl-1,4-Benzoquinone | mitochondria | - | - | -
Ubiquinone Biosynthesis Coq7 (No1) | H+ [mitochondria] + NADPH [mitochondria] + O2 [mitochondria] + 2-Decaprenyl-6-Methoxy-3-Methyl-1,4-Benzoquinone [mitochondria] + 1.177e-05 prot_Q99807 [extracellular] => H2O [mitochondria] + NADP+ [mitochondria] + 2-Decaprenyl-5-Hydroxy-6-Methoxy-3-Methyl-1,4-Benzoquinone [mitochondria] | several | - | COQ7 | -
Methyltransferase Coq3 (No1) | SAM [mitochondria] + 2-Decaprenyl-5-Hydroxy-6-Methoxy-3-Methyl-1,4-Benzoquinone [mitochondria] + 3.1566e-06 prot_Q9NZJ6 [extracellular] => H+ [mitochondria] + SAH [mitochondria] + ubiquinone [mitochondria] | several | - | COQ3 | -